S1SBMLmodel (Benjamin-Reyes-S/MitoCore-curation-workflow): Boundary Conditions - Lipids
Organism: Homo sapiens
3 reactions.

1. PCHOLHSTDe Phosphatidylcholine
   Phosphatidylcholine [cytosol] ⇌ Phosphatidylcholine [external]

2. PSt3 Phosphatidylserine
   Phosphatidylserine [external] ⇌ Phosphatidylserine [cytosol]

3. PEt Phosphatidylethanolamine
   Phosphatidylethanolamine [external] ⇌ Phosphatidylethanolamine [cytosol]